A KEGG organism pathway
Organism: Candidatus Lucifugimonas marina (Prokaryotes > Bacteria > Chloroflexota > Lucifugimonas)
The steps and any description are KEGG's general ones. This genome's genes are matched to them by orthology.
Only part of this genome's gene assignments is listed here.

## Reactions
* Sulfate => Adenylyl sulfate. ATP + Sulfate <=> Diphosphate + Adenylyl sulfate (R00529, EC 2.7.7.4). Catalysed by sulfate adenylyltransferase subunit 2: cysD (GKN94_04225).

This pathway is Sulfur cycle - Candidatus Lucifugimonas marina.
KEGG pathway lmaj01320
Class: Pathway map
